6-hydroxymethyl-dihydropterin diphosphate biosynthesis IV (Plasmodium) in Ectocarpus
Subsystem of fwgem Ectocarpus sp6 SP, a genome-scale metabolic model of Ectocarpus. It holds 3 reactions and 3 genes.

1. GTP 7,8-8,9-dihydrolase
   GTP + H2O → H+ + formate + 7,8-dihydroneopterin 3'-triphosphate  (cytosol)
   Genes: Ecto_sp6_S_contig11_1194_1

2. RXN-18377
   7,8-dihydroneopterin 3'-triphosphate → 6-(hydroxymethyl)-7,8-dihydropterin + glycolaldehyde triphosphate  (cytosol)
   Genes: Ecto_sp6_S_contig3_9065_1

3. ATP:2-amino-4-hydroxy-6-hydroxymethyl-7,8-dihydropteridine
   6-(hydroxymethyl)-7,8-dihydropterin + ATP → H+ + (7,8-dihydropterin-6-yl)methyl diphosphate + AMP  (cytosol)
   Genes: Ecto_sp6_S_contig116_1758_1

Genes: Ecto_sp6_S_contig11_1194_1, Ecto_sp6_S_contig116_1758_1, Ecto_sp6_S_contig3_9065_1